# De Novo Triacylglycerol Biosynthesis TG(20:2(11Z,14Z)/24:0/20:3(8Z,11Z,14Z)) (SMP0160411, PW162080)

Organism: Bos taurus
Category: Metabolite Pathway / Metabolic
Propagated by homology from SMP0034835

## Reactions among these elements
1. Dihydroxyacetone phosphate + NADH => Glycerol 3-phosphate + NAD; catalysed by Glycerol-3-phosphate dehydrogenase [NAD(+)], cytoplasmic (GPD1)
2. Eicosadienoyl-CoA + Glycerol 3-phosphate => Coenzyme A + LysoPA(20:2(11Z,14Z)/0:0); catalysed by Glycerol-3-phosphate acyltransferase (GNPAT)
3. LysoPA(20:2(11Z,14Z)/0:0) + Tetracosanoyl-CoA   => Coenzyme A + PA(20:2(11Z,14Z)/24:0); catalysed by 1-Acyl-sn-glycerol-3-phosphate acyltransferase (AGPAT1)
4. PA(20:2(11Z,14Z)/24:0) + Water => DG(20:2(11Z,14Z)/24:0/0:0) + Phosphate; catalysed by Phosphatidate phosphatase
5. DG(20:2(11Z,14Z)/24:0/0:0) + Dihomo-γ-Linolenoyl-CoA => TG(20:2(11Z,14Z)/24:0/20:3(8Z,11Z,14Z)) + Coenzyme A; catalysed by Diacylglycerol O-acyltransferase

## Proteins
Glycerol-3-phosphate dehydrogenase [NAD(+)], cytoplasmic (GPD1, Q5EA88)

## Metabolites
Coenzyme A; DG(20:2(11Z,14Z)/24:0/0:0); Dihomo-γ-Linolenoyl-CoA; Dihydroxyacetone phosphate; Eicosadienoyl-CoA; Glycerol 3-phosphate; Hydrogen Ion; LysoPA(20:2(11Z,14Z)/0:0); NAD; NADH; PA(20:2(11Z,14Z)/24:0); Phosphate; Tetracosanoyl-CoA  ; TG(20:2(11Z,14Z)/24:0/20:3(8Z,11Z,14Z)); Water

## Description
A triglyceride (TG, triacylglycerol, TAG, or triacylglyceride) is an ester derived from glycerol and three fatty acids. Triglycerides are the main constituents of body fat in humans and other animals, as well as vegetable fat. They are also present in the blood to enable the bidirectional transference of adipose fat and blood glucose from the liver, and are a major component of human skin oils. (Wikipedia) De novo biosynthesis of triglycerides is also known as the phosphatidic acid pathway, and it is mainly associated with the liver and adipose tissue. All membrane-localized enzymes are coloured dark green in the image. First, dihydroxyacetone phosphate (or glycerone phosphate) from glycolysis is used by the cytosolic enzyme glycerol-3-phosphate dehydrogenase [NAD(+)] to synthesize sn-glycerol 3-phosphate. Second, the mitochondrial outer membrane enzyme glycerol-3-phosphate acyltransferase esterifies an acyl-group to the sn-1 position of sn-glycerol 3-phosphate to form 1-acyl-sn-glycerol 3-phosphate (lysophosphatidic acid or LPA). The next three steps are localized to the endoplasmic reticulum membrane. The enzyme 1-acyl-sn-glycerol-3-phosphate acyltransferase converts LPA into phosphatidic acid (1,2-diacyl-sn-glycerol 3-phosphate) by esterifying an acyl-group to the sn-2 position of the glycerol backbone. Next, magnesium-dependent phosphatidate phosphatase catalyzes the conversion of phosphatidic acid into diacylglycerol. Last, the enzyme diacylglycerol O-acyltransferase synthesizes triacylglycerol from diacylglycerol and a fatty acyl-CoA.

## References
PMID 16305752, PMID 16276094, PMID 11860120, PMID 19393038, PMID 11827942, PMID 12077321